Glutamate metabolism in Tropheryma whipplei str Twist
Subsystem of AGORA2 Tropheryma whipplei str Twist, a genome-scale metabolic model of Tropheryma whipplei str Twist, version 2.01. It holds 3 reactions and 2 genes.

1. 4-aminobutyrate transaminase (ABTAr), EC 2.6.1.19
   4-Aminobutanoate + 2-Oxoglutarate ⇌ L-glutamate + Succinic semialdehyde  (cytosol)
   Genes: g.338.peg.980

2. Glutamine Synthetase (GLNS), EC 6.3.1.2
   ATP + L-glutamate + Ammonium → ADP + L-glutamine + H+ + phosphate  (cytosol)
   Genes: 203267.6.390_18.peg

3. glutamate racemase (GLUR), EC 5.1.1.3
   D-Glutamate ⇌ L-glutamate  (cytosol)